bin20.fa_assembly.RAST.mdl (vicru93/Community-scale-metabolic-modelling-in-AD): genome-scale metabolic model of an organism or community that the file does not name
File bin20.fa_assembly.RAST.mdl.xml in the GitHub repository vicru93/Community-scale-metabolic-modelling-in-AD.

The model has 814 reactions, 836 metabolites and 1254 genes. Metabolites by compartment: cytosol 758, extracellular space 78.
The model file names no subsystems; reactions are grouped by the subsystem or pathway that their identifiers have in BiGG, VMH, KEGG or MetaCyc, so a group may be only a fragment of its pathway.

Subsystems (reactions, genes):
- Exchange and demand reactions: 81, 0
- Reactions with no subsystem: 62, 171
- Purine metabolism: 50, 75
- Transport: 42, 84
- Pyrimidine metabolism: 36, 57
- Porphyrin and chlorophyll metabolism: 33, 57
- Methane metabolism: 27, 66
- Phenylalanine, tyrosine and tryptophan biosynthesis: 22, 39
- Glycerophospholipid metabolism: 20, 18
- Glycolysis / Gluconeogenesis: 19, 64
- Arginine and proline metabolism: 18, 42
- Glycine, serine and threonine metabolism: 14, 40
- Valine, leucine and isoleucine biosynthesis: 14, 22
- Transport, extracellular: 13, 36
- Cysteine and methionine metabolism: 13, 26
- Histidine metabolism: 11, 18
- Nicotinate and nicotinamide metabolism: 11, 24
- Alanine, aspartate and glutamate metabolism: 11, 28
- Lysine biosynthesis: 11, 12
- Riboflavin metabolism: 10, 13
- Terpenoid backbone biosynthesis: 10, 14
- Folate biosynthesis: 10, 13
- Pantothenate and CoA biosynthesis: 9, 11
- Fatty Acid Degradation: 9, 4
- One carbon pool by folate: 8, 8
- Transport, Inner Membrane: 8, 9
- Pyruvate metabolism: 8, 18
- Thiamine metabolism: 7, 15
- Citrate cycle (TCA cycle): 7, 18
- archaetidylserine and archaetidylethanolamine biosynthesis: 7, 15
- Pentose phosphate pathway: 6, 6
- Propanoate metabolism: 6, 24
- Amino sugar and nucleotide sugar metabolism: 6, 11
- Transport, Outer Membrane Porin: 6, 5
- molybdenum cofactor biosynthesis: 6, 10
- methanofuran biosynthesis: 6, 7
- Vitamin B6 metabolism: 5, 14
- Oxidative Phosphorylation: 5, 6
- Streptomycin biosynthesis: 5, 9
- Valine, leucine and isoleucine degradation: 5, 4
- Inorganic Ion Transport and Metabolism: 5, 12
- Coenzyme B Biosynthesis: 5, 0
- Sulfur metabolism: 4, 9
- Nitrogen metabolism: 4, 14
- Alternate Carbon Metabolism: 4, 14
- Glyoxylate and dicarboxylate metabolism: 4, 7
- Galactose metabolism: 4, 8
- Transport, Mitochondrial: 4, 4
- Lysine degradation: 3, 3
- Fructose and mannose metabolism: 3, 7
- Glycerolipid metabolism: 3, 9
- Inositol phosphate metabolism: 3, 3
- Biotin metabolism: 3, 3
- tetrahydromethanopterin biosynthesis: 3, 6
- Threonine and Lysine Metabolism: 3, 0
- Vitamins & Cofactor Biosynthesis: 3, 0
- Amino Acid Metabolism: 2, 4
- Pentose and glucuronate interconversions: 2, 12
- Fatty acid biosynthesis: 2, 5
- Taurine and hypotaurine metabolism: 2, 12
- Phenylalanine metabolism: 2, 6
- Peptidoglycan biosynthesis: 2, 4
- Fatty acid activation: 2, 4
- Glutathione metabolism: 2, 4
- adenosylcobalamin biosynthesis II (aerobic): 2, 2
- Butanoate metabolism: 2, 6
- Transport, Vacuolar: 2, 1
- long-chain fatty acid activation: 2, 4
- nucleoside and nucleotide degradation (archaea): 2, 5
- Cofactor and Prosthetic Group Biosynthesis: 2, 8
- lactate biosynthesis (archaea): 2, 4
- methanogenesis from trimethylamine: 2, 10
- reductive acetyl coenzyme A pathway I (homoacetogenic bacteria): 2, 9
- methanogenesis from H2 and CO2: 2, 26
- factor 420 biosynthesis: 2, 6
- methanogenesis from methanol: 2, 12
- methanogenesis from dimethylamine: 2, 12
- methanogenesis from methylamine: 2, 7
- coenzyme B/coenzyme M regeneration I (methanophenazine-dependent): 2, 26
- bis(guanylyl molybdenum cofactor) biosynthesis: 2, 2
- methyl-coenzyme M oxidation to CO2: 2, 4
- archaetidylinositol biosynthesis: 2, 1
- coenzyme M biosynthesis I: 2, 0
- Biosynthesis of siderophore group nonribosomal peptides: 1, 2
- (aminomethyl)phosphonate degradation: 1, 4
- Steroid hormone biosynthesis: 1, 2
- Peptidoglycan Metabolism: 1, 4
- Synthesis and degradation of ketone bodies: 1, 2
- Cell Envelope Biosynthesis: 1, 2
- superoxide radicals degradation: 1, 2
- Ubiquinone and other terpenoid-quinone biosynthesis: 1, 4
- Respiration: 1, 2
- Starch and sucrose metabolism: 1, 4
- rubber biosynthesis: 1, 4
- Tyrosine metabolism: 1, 2
- aerobic respiration I (cytochrome c): 1, 2
- Benzoate degradation: 1, 16
- Nucleotide Metabolism: 1, 4
- beta-Alanine metabolism: 1, 2
- Cofactor and Prosthetic Group Metabolism: 1, 4
- methanogenesis from acetate: 1, 2
- S-methyl-5'-thioadenosine degradation III: 1, 1
- methanogenesis from methanethiol: 1, 6
- superpathway of branched chain amino acid biosynthesis: 1, 2
- bis(tungstenpterin) cofactor biosynthesis: 1, 12
- ATP biosynthesis: 1, 22
- thiamine diphosphate biosynthesis I (E. coli): 1, 2
- 6-hydroxymethyl-dihydropterin diphosphate biosynthesis II (Methanocaldococcus): 1, 2
- prenylated FMNH2 biosynthesis: 1, 2
- biotin biosynthesis II: 1, 2
- guanylyl molybdenum cofactor biosynthesis: 1, 2
- ARG transport: 1, 2
- assimilatory sulfate reduction III: 1, 2
- Entner-Doudoroff pathway III (semi-phosphorylative): 1, 2
- coenzyme M biosynthesis II: 1, 2
- thioredoxin pathway: 1, 4
- thiazole biosynthesis I (facultative anaerobic bacteria): 1, 2
- glycogen degradation I: 1, 4
- thiazole component of thiamine diphosphate biosynthesis I: 1, 3
- L-pyrrolysine biosynthesis: 1, 4
- Tryptophan metabolism: 1, 0
- Nucleotide Salvage Pathway: 1, 0
- aminopropanol phosphate biosynthesis II: 1, 0
- L-lysine degradation VII: 1, 0
- L-lysine biosynthesis I: 1, 0
- Coenzyme M Biosynthesis: 1, 0
- superpathway of chorismate metabolism: 1, 0
- Cysteine Metabolism: 1, 0

Biomass reaction GramNegativeBiomass: 0.0332 DNA + 0.6256 Protein + 0.2202 mRNA + 0.00548423 CoM + 0.00548423 5-O-({[(2S)-1-{[(1S)-1-carboxylato-4-{[(1S)-1-carboxylato-4-{[(1S)-1,3-dicarboxylatopropyl]amino}-4-oxobutyl]amino}-4-oxobutyl]amino}-1-oxopropan-2-yl]oxy}phosphinato)-1-deoxy-1-(8-hydroxy-2,4-dioxo-2H-pyrimido[4,5-b]quinolin-3-id-10(4H)-yl)-D-ribitol + 0.00548423 Calomide + 0.00548423 HTP + 0.00548423 Tetrahydrofolate + 0.00548423 Acetyl-CoA + 0.00548423 CoA + 0.00548423 NAD + 0.00548423 NADH + 0.00548423 NADP + 0.00548423 NADPH + 0.00548423 Succinyl-CoA + 0.00548423 methanofuran b + 0.00548423 Putrescine + 0.00548423 Spermidine + 0.00548423 ACP + 0.0106068 2,3-bis-O-geranylgeranyl-sn-glycero-1-phosphoethanolamine + 0.0106068 (2S)-2,3-bis{[(3R,7R,11R)-3,7,11,15-tetramethylhexadecyl]oxy}propyl (1S,2R,3S,4S,5R,6R)-2,3,4,6-tetrahydroxy-5-(phosphonatooxy)cyclohexyl phosphate + 0.0106068 2,3-O-diphytanyl-sn-glycero-1-phospho-myo-inositol + 0.0106068 2,3-O-phytanyl-sn-glycero-1-phosphoethanolamine + 0.0106068 (2S,8S,12E,16E,20E)-2-azaniumyl-13,17,21,25-tetramethyl-5-oxido-8-{[(2E,6E,10E)-3,7,11,15-tetramethylhexadeca-2,6,10,14-tetraen-1-yl]oxy}-4,6,10-trioxa-5-phosphahexacosa-12,16,20,24-tetraen-1-oate 5-oxide + 0.0106068 (2S,8S,13R,17R,21R)-2-azaniumyl-13,17,21,25-tetramethyl-5-oxido-8-{[(3R,7R,11R)-3,7,11,15-tetramethylhexadecyl]oxy}-4,6,10-trioxa-5-phosphahexacosan-1-oate 5-oxide + 0.00432681 UDP-glucose + 0.00432681 UDP-galactose + 0.00432681 UDP-N-acetyl-D-galactosamine + 0.00432681 UDPglucuronate + 40 ATP + 40 H2O => 0.00548423 Dimethylbenzimidazole + 0.00548423 Cobinamide + 39.9945 ADP + 0.00548423 apo-ACP + 39.9945 Phosphate + 40 H+ + Biomass